One subsystem of AGORA2 Acinetobacter haemolyticus CIP 64 3, a genome-scale metabolic model of Acinetobacter haemolyticus CIP 64 3, version 2.01: 17 reactions and 31 genes.

- ATP + 5-Phospho-alpha-D-ribose 1-diphosphate => Diphosphate + 1-(5-Phosphoribosyl)-ATP in the cytosol. ATP phosphoribosyltransferase (EC 2.4.2.17), encoded by 1217659.3.1506_1.peg or 1217659.3.2027_2.peg.
- H2O + 1-(5-Phosphoribosyl)-ATP => H+ + Diphosphate + 1-(5-Phosphoribosyl)-AMP in the cytosol. phosphoribosyl-ATP pyrophosphatase (EC 3.6.1.31), encoded by 1217659.3.2770_5_4.peg.
- H2O + 1-(5-Phosphoribosyl)-AMP => 1-(5-Phosphoribosyl)-5-[(5-phosphoribosylamino)methylideneamino]imidazole-4-carboxamide in the cytosol. phosphoribosyl-AMP cyclohydrolase (EC 3.5.4.19), encoded by 1217659.3.2137_5.peg or 1217659.3.2770_5_4.peg.
- 1-(5-Phosphoribosyl)-5-[(5-phosphoribosylamino)methylideneamino]imidazole-4-carboxamide <=> 5-[(5-phospho-1-deoxyribulos-1-ylamino)methylideneamino]-1-(5-phosphoribosyl)imidazole-4-carboxamide in the cytosol. 1-(5-phosphoribosyl)-5-[(5-phosphoribosylamino)methylideneamino)imidazole-4-carboxamide isomerase (EC 5.3.1.16), encoded by 1217659.3.733_6.peg.
- L-glutamine + 5-[(5-phospho-1-deoxyribulos-1-ylamino)methylideneamino]-1-(5-phosphoribosyl)imidazole-4-carboxamide => 5-Amino-1-(5-Phospho-D-ribosyl)imidazole-4-carboxamide + D-erythro-1-(Imidazol-4-yl)glycerol 3-phosphate + L-glutamate + H+ in the cytosol. Imidazole-glycerol-3-phosphate synthase (EC 2.4.2.-), encoded by 1217659.3.731_7.peg.
- D-erythro-1-(Imidazol-4-yl)glycerol 3-phosphate => H2O + 3-(Imidazol-4-yl)-2-oxopropyl phosphate in the cytosol. imidazoleglycerol-phosphate dehydratase (EC 4.2.1.19), encoded by 1217659.3.730_8.peg.
- 2-Oxoglutarate + L-Histidinol phosphate <=> L-glutamate + 3-(Imidazol-4-yl)-2-oxopropyl phosphate in the cytosol. Histidinol-phosphate aminotransferase (EC 2.6.1.9), encoded by 1217659.3.1510_9.peg.
- H2O + L-Histidinol + 2 NAD+ => 3 H+ + L-histidine + 2 NADH in the cytosol. histidinol dehydrogenase (EC 1.1.1.23), encoded by 1217659.3.1509_15.peg.
- L-histidine => Ammonium + Urocanate in the cytosol. Histidase (EC 4.3.1.3), encoded by WP_005082568.1 or F927_RS06080.
- H2O + Urocanate => 4-Imidazolone-5-propanoate in the cytosol. Urocanase (EC 4.2.1.49), encoded by F927_RS06075 or WP_026057265.1.
- 4-Imidazolone-5-propanoate + H2O => N-Formimidoyl-L-glutamate + H+ in the cytosol. Imidazolonepropionase (EC 3.5.2.7), encoded by F927_RS06085 or WP_005082571.1.
- N-Formimidoyl-L-glutamate + H2O + H+ => Formamide + L-glutamate in the cytosol. formimidoylglutamase (EC 3.5.3.8), encoded by F927_RS06090 or F927_RS05160.
- H+ + L-histidine => CO2 + Histamine in the cytosol. Histidine Decarboxylase (EC 4.1.1.22, 4.1.1.28), encoded by (WP_005084750.1 or F927_RS11320) or (WP_005087393.1 or F927_RS16605).
- L-Histidinol + NAD+ <=> H+ + L-Histidinal + NADH in the cytosol. L-histidinol:NAD+ oxidoreductase, encoded by (F927_RS02730 or WP_005081262.1) or (WP_005081262.1 or F927_RS02730).
- H2O + L-Histidinal + NAD+ => 2 H+ + L-histidine + NADH in the cytosol. L-histidinal:NAD+ oxidoreductase, encoded by (WP_005081262.1 or F927_RS02730) or (F927_RS02730 or WP_005081262.1).
- H2O + imidazole-4-acetaldehyde + NAD+ => 2 H+ + imidazol-4-ylacetate + NADH in the cytosol. Imidazole Acetaldeyde Dehydrogenase (EC 1.2.1.3), encoded by F927_RS06235 or F927_RS06230 or F927_RS07235 or F927_RS11425 or F927_RS03925 or WP_005081647.1.
- H2O + N-Formyl-L-aspartate <=> L-aspartate + Formate in the cytosol. N-Formyl-L-aspartate amidohydrolase, encoded by WP_005087338.1 or F927_RS16455.

Genes: 1217659.3.1506_1.peg, 1217659.3.2027_2.peg, F927_RS06090, F927_RS05160, WP_005082568.1, F927_RS06080, WP_005084750.1, F927_RS11320, WP_005087393.1, F927_RS16605, 1217659.3.1509_15.peg, F927_RS02730, WP_005081262.1, 1217659.3.1510_9.peg, 1217659.3.731_7.peg, 1217659.3.730_8.peg, F927_RS06235, F927_RS06230, F927_RS07235, F927_RS11425, F927_RS03925, WP_005081647.1, F927_RS06085, WP_005082571.1, WP_005087338.1, F927_RS16455, 1217659.3.2137_5.peg, 1217659.3.2770_5_4.peg, 1217659.3.733_6.peg, F927_RS06075, WP_026057265.1

Subsystem: Histidine metabolism